A KEGG organism pathway
Organism: Rahnella aquatilis HX2 (Prokaryotes > Bacteria > Enterobacteria > Rahnella)
Genes are placed on KEGG's reference pathway by orthology. The organism may not use every step.

Reaction sequence 1 (genes listed for only part of it):
Step 1: D-Erythrose 4-phosphate <=> 4-Phospho-D-erythronate. D-Erythrose 4-phosphate + NAD+ + H2O <=> 4-Phospho-D-erythronate + NADH + H+ (R01825, EC 1.2.1.72). Catalysed by D-erythrose 4-phosphate dehydrogenase: Q7S_17740.
Step 2: 4-Phospho-D-erythronate <=> 2-Oxo-3-hydroxy-4-phosphobutanoate. Reaction R04210. No gene is listed for this step.
Step 3: 2-Oxo-3-hydroxy-4-phosphobutanoate <=> O-Phospho-4-hydroxy-L-threonine. O-Phospho-4-hydroxy-L-threonine + 2-Oxoglutarate <=> 2-Oxo-3-hydroxy-4-phosphobutanoate + L-Glutamate (R05085, EC 2.6.1.52). Catalysed by phosphoserine aminotransferase: Q7S_16430, Q7S_07275.
Step 4: O-Phospho-4-hydroxy-L-threonine => 2-Amino-3-oxo-4-phosphonooxybutyrate. O-Phospho-4-hydroxy-L-threonine + NAD+ <=> 2-Amino-3-oxo-4-phosphonooxybutyrate + NADH + H+ (R05681, EC 1.1.1.262). Catalysed by 4-hydroxythreonine-4-phosphate dehydrogenase: pdxA (Q7S_19175).
Step 5: 2-Amino-3-oxo-4-phosphonooxybutyrate => 3-Amino-2-oxopropyl phosphate. 2-Amino-3-oxo-4-phosphonooxybutyrate <=> 3-Amino-2-oxopropyl phosphate + CO2 (R07406, EC 1.1.1.262). Catalysed by 4-hydroxythreonine-4-phosphate dehydrogenase: pdxA.
Step 6: 3-Amino-2-oxopropyl phosphate => Pyridoxine phosphate. 3-Amino-2-oxopropyl phosphate + 1-Deoxy-D-xylulose 5-phosphate <=> Pyridoxine phosphate + Orthophosphate + 2 H2O (R05838, EC 2.6.99.2). Catalysed by pyridoxine 5-phosphate synthase: Q7S_17275.
Step 7: Pyridoxine phosphate => Pyridoxal phosphate. Pyridoxine phosphate + Oxygen <=> Hydrogen peroxide + Pyridoxal phosphate (R00278, EC 1.4.3.5). Catalysed by pyridoxamine 5'-phosphate oxidase: Q7S_13785.

Further reactions:
  O-Phospho-4-hydroxy-L-threonine => 4-Hydroxy-L-threonine. O-Phospho-4-hydroxy-L-threonine + H2O <=> 4-Hydroxy-L-threonine + Orthophosphate (R05086, EC 4.2.3.1). Catalysed by threonine synthase: Q7S_19335.
  Pyridoxine <=> Pyridoxal. Pyridoxine + NADP+ <=> Pyridoxal + NADPH + H+ (R01708, EC 1.1.1.65). Catalysed by pyridoxine 4-dehydrogenase: Q7S_25091.
  Pyridoxal => Pyridoxal phosphate. ATP + Pyridoxal <=> ADP + Pyridoxal phosphate (R00174, EC 2.7.1.35). Catalysed by pyridoxine kinase: Q7S_13775.
  Pyridoxine <=> Pyridoxal. Pyridoxine + Oxygen <=> Pyridoxal + Hydrogen peroxide (R01711, EC 1.4.3.5). Catalysed by pyridoxamine 5'-phosphate oxidase: Q7S_13785.
  Pyridoxine => Pyridoxine phosphate. ATP + Pyridoxine <=> ADP + Pyridoxine phosphate (R01909, EC 2.7.1.35). Catalysed by pyridoxine kinase: Q7S_13775.
  Pyridoxamine phosphate => Pyridoxal phosphate. Pyridoxamine phosphate + H2O + Oxygen <=> Pyridoxal phosphate + Ammonia + Hydrogen peroxide (R00277, EC 1.4.3.5). Catalysed by pyridoxamine 5'-phosphate oxidase: Q7S_13785.
  Pyridoxamine <=> Pyridoxal. Pyridoxamine + H2O + Oxygen <=> Pyridoxal + Ammonia + Hydrogen peroxide (R01710, EC 1.4.3.5). Catalysed by pyridoxamine 5'-phosphate oxidase: Q7S_13785.
  Pyridoxamine => Pyridoxamine phosphate. ATP + Pyridoxamine <=> ADP + Pyridoxamine phosphate (R02493, EC 2.7.1.35). Catalysed by pyridoxine kinase: Q7S_13775.

Name of this pathway: Vitamin B6 metabolism - Rahnella aquatilis HX2
KEGG pathway raa00750
Class: Metabolism > Metabolism of cofactors and vitamins
